L-asparagine degradation I in an organism or community that the file does not name
Subsystem of akk_GCF_018847155.1 (Zhangjyfree/fast-mic-manuscript), a genome-scale metabolic model of an organism or community that the file does not name. It holds 4 reactions and 1 gene.

reaction | equation | compartment | EC | gene rule | PMID
L-Glutamine amidohydrolase | H2O + L-Glutamine → NH3 + L-Glutamate | cytosol | 3.5.1.38, 3.5.1.2 | NZ_CP072024_1_43 | -
L-Asparagine amidohydrolase | H2O + L-Asparagine → NH3 + L-Aspartate | cytosol | 3.5.1.38, 3.5.1.2 | NZ_CP072024_1_43 | -
L-Aspartate ammonia-lyase | L-Aspartate → NH3 + Fumarate | cytosol | 3.5.1.38, 3.5.1.2 | NZ_CP072024_1_43 | -
D-Glutamine amidohydrolase | H2O + D-Glutamine → NH3 + D-Glutamate | cytosol | 3.5.1.38, 3.5.1.2 | NZ_CP072024_1_43 | -